Amino sugar and nucleotide sugar metabolism in Hippea maritima DSM 10411
Subsystem of KBase model GCF_000194135.1, a genome-scale metabolic model of Hippea maritima DSM 10411. It holds 8 reactions and 7 genes.
The model file names no subsystems; reactions are grouped by the subsystem or pathway that their identifiers have in BiGG, VMH, KEGG or MetaCyc, so a group may be only a fragment of its pathway.

reaction | equation | compartment | EC | gene rule | PMID
rxn01316_c0: phosphoenolpyruvate:N-acetyl-D-mannosamine C-(1-carboxyvinyl)transferase (phosphate-hydrolysing, 2-carboxy-2-oxoethyl-forming) | H2O + Phosphoenolpyruvate + N-Acetyl-D-mannosamine => Phosphate + Neu5Ac | cytosol | 2.5.1.56, 4.1.3.19 | HIPMA_RS08530 | -
rxn00827_c0: CTP:N-acetylneuraminate cytidylyltransferase | CTP + Neu5Ac => PPi + H+ + CMP-N-acetylneuraminate | cytosol | 2.7.7.43 | HIPMA_RS08490 | -
rxn02285_c0: UDP-N-acetylmuramate:NADP+ oxidoreductase | NADP + UDP-MurNAc <=> NADPH + H+ + UDP-N-acetylglucosamine enolpyruvate | cytosol | 1.1.1.158, 1.3.1.98 | HIPMA_RS05025 | -
rxn00461_c0: Phosphoenolpyruvate:UDP-N-acetyl-D-glucosamine 1-carboxyvinyl-transferase | UDP-N-acetylglucosamine + Phosphoenolpyruvate <=> Phosphate + UDP-N-acetylglucosamine enolpyruvate | cytosol | 2.5.1.7 | HIPMA_RS01130 | -
rxn03638_c0: Acetyl-CoA:D-glucosamine-1-phosphate N-acetyltransferase | Acetyl-CoA + D-Glucosamine1-phosphate => CoA + H+ + N-Acetyl-D-glucosamine1-phosphate | cytosol | 2.3.1.157 | HIPMA_RS05470 | -
rxn00293_c0: UTP:N-acetyl-alpha-D-glucosamine-1-phosphate uridylyltransferase | UTP + N-Acetyl-D-glucosamine1-phosphate <=> PPi + UDP-N-acetylglucosamine | cytosol | 2.7.7.23 | HIPMA_RS05470 | -
rxn00295_c0: UDP-N-acetyl-D-glucosamine 4-epimerase | UDP-N-acetylglucosamine <=> UDP-N-acetyl-D-galactosamine | cytosol | 5.1.3.2, 5.1.3.7 | HIPMA_RS08890 | -
rxn01485_c0: D-Glucosamine 1-phosphate 1,6-phosphomutase | D-Glucosamine1-phosphate <=> D-Glucosamine phosphate | cytosol | 5.4.2.10 | HIPMA_RS08455 | -

Genes: HIPMA_RS08490, HIPMA_RS08890, HIPMA_RS08530, HIPMA_RS05025, HIPMA_RS01130, HIPMA_RS05470, HIPMA_RS08455